NCI_H226 (SysBioChalmers/EnzymeConstrained_humanModels): Riboflavin metabolism
Organism: Homo sapiens
4 reactions and 6 genes.

- FAD + H+ + NADPH → FADH2 + NADP+ in the cytosol. HMR_6511 (EC 1.5.1.30), encoded by BLVRB. PMID 10620517.
- ATP + riboflavin → ADP + FMN + H+ in the cytosol. HMR_6506 (EC 2.7.1.26), encoded by RFK. PMID 12623014, 14630025.
- FMN + H2O → Pi + riboflavin in the cytosol. HMR_6507 (EC 3.1.3.2), encoded by ACP1 or PXYLP1 or ACP6. PMID 12623014, 14630025.
- ATP + FMN + H+ → FAD + PPi in the cytosol. HMR_6508 (EC 2.7.7.2), encoded by FLAD1. PMID 16643857, 2157358, 6298797.